Pathway: Biosynthesis of cofactors - Burkholderia arboris (part 2 of 2)
KEGG pathway bari01240
Organism: Burkholderia arboris (Prokaryotes > Bacteria > Betaproteobacteria > Burkholderia)
Derived from the reference map by orthology, which does not show that the pathway is active here.

Cobalamin biosynthesis, anaerobic, uroporphyrinogen III => sirohydrochlorin => cobyrinate a,c-diamide (module M00924, partly present)
1) Uroporphyrinogen III => Precorrin 2. 2 S-Adenosyl-L-methionine + Uroporphyrinogen III <=> 2 S-Adenosyl-L-homocysteine + Precorrin 2 (R03194, EC 2.1.1.107). Catalysed by uroporphyrin-III C-methyltransferase: cobA (NLX30_09595), cobA (NLX30_14530), cobA (NLX30_29700); uroporphyrinogen III methyltransferase / synthase: hemDX.
2) Precorrin 2 => Sirohydrochlorin. Reaction R03947. No gene is listed for this step.
3) Sirohydrochlorin => Cobalt-sirohydrochlorin. Sirohydrochlorin + Cobalt ion <=> Cobalt-sirohydrochlorin + 2 H+ (R05807, EC 4.99.1.3). Catalysed by sirohydrochlorin cobaltochelatase: NLX30_14525.
4) Cobalt-sirohydrochlorin => Cobalt-factor III. Cobalt-sirohydrochlorin + S-Adenosyl-L-methionine <=> Cobalt-factor III + S-Adenosyl-L-homocysteine (R05808, EC 2.1.1.151). Catalysed by precorrin-2/cobalt-factor-2 C20-methyltransferase: NLX30_09690.
5) Cobalt-factor III => Cobalt-precorrin 4. S-Adenosyl-L-methionine + Cobalt-factor III + Reduced acceptor <=> S-Adenosyl-L-homocysteine + Cobalt-precorrin 4 + Acceptor (R11580, EC 2.1.1.272). Catalysed by cobalt-precorrin 5A hydrolase / cobalt-factor III methyltransferase / precorrin-3B C17-methyltransferase: cobJ (NLX30_09685).
6) Cobalt-precorrin 4 => Cobalt-precorrin 5A. Cobalt-precorrin 4 + S-Adenosyl-L-methionine <=> Cobalt-precorrin 5A + S-Adenosyl-L-homocysteine (R05810, EC 2.1.1.271). Catalysed by precorrin-4/cobalt-precorrin-4 C11-methyltransferase: cobM (NLX30_09725).
7) Cobalt-precorrin 5A => Cobalt-precorrin 5B. Cobalt-precorrin 5A + H2O <=> Cobalt-precorrin 5B + Acetaldehyde (R07772, EC 3.7.1.12). Catalysed by cobalt-precorrin 5A hydrolase: NLX30_09590; cobalt-precorrin 5A hydrolase / cobalt-factor III methyltransferase / precorrin-3B C17-methyltransferase: cobJ.
8) Cobalt-precorrin 5B => Cobalt-precorrin 6. Cobalt-precorrin 5B + S-Adenosyl-L-methionine <=> Cobalt-precorrin 6 + S-Adenosyl-L-homocysteine (R07773, EC 2.1.1.195). Catalysed by cobalt-precorrin-5B (C1)-methyltransferase: NLX30_09715.
9) Cobalt-precorrin 6 => Cobalt-dihydro-precorrin 6. Cobalt-precorrin 6 + NADH + H+ <=> Cobalt-dihydro-precorrin 6 + NAD+ (R05812, EC 1.3.1.106). Catalysed by precorrin-6A/cobalt-precorrin-6A reductase: NLX30_09720.
10) Cobalt-dihydro-precorrin 6 => Cobalt-precorrin 7. Cobalt-dihydro-precorrin 6 + S-Adenosyl-L-methionine <=> Cobalt-precorrin 7 + S-Adenosyl-L-homocysteine + CO2 (R07774, EC 2.1.1.196). Catalysed by precorrin-6B C5,15-methyltransferase / cobalt-precorrin-6B C5,C15-methyltransferase: cbiE (NLX30_09710).
11) Cobalt-precorrin 7 => Cobalt-precorrin 8. Cobalt-precorrin 7 + S-Adenosyl-L-methionine <=> Cobalt-precorrin 8 + S-Adenosyl-L-homocysteine (R07775, EC 2.1.1.289). Catalysed by precorrin-6B C5,15-methyltransferase / cobalt-precorrin-6B C5,C15-methyltransferase: cbiE.
12) Cobalt-precorrin 8 <=> Cobyrinate (R05814, EC 5.4.99.60). Catalysed by precorrin-8X/cobalt-precorrin-8 methylmutase: NLX30_09695.
13) Cobyrinate => Cob(II)yrinate a,c diamide. Cobyrinate + 2 L-Glutamine + 2 ATP + 2 H2O <=> Cob(II)yrinate a,c diamide + 2 L-Glutamate + 2 ADP + 2 Orthophosphate (R05815, EC 6.3.5.11). Catalysed by cobyrinic acid a,c-diamide synthase: NLX30_09580.

Cobalamin biosynthesis, aerobic, uroporphyrinogen III => precorrin 2 => cobyrinate a,c-diamide (module M00925, partly present)
1) Uroporphyrinogen III => Precorrin 2. Reaction R03194 (cobA, hemDX), as in step 1 of module M00924.
2) Precorrin 2 => Precorrin 3A. S-Adenosyl-L-methionine + Precorrin 2 <=> S-Adenosyl-L-homocysteine + Precorrin 3A + H+ (R03948, EC 2.1.1.130). Catalysed by precorrin-2/cobalt-factor-2 C20-methyltransferase: NLX30_09690.
3) Precorrin 3A => Precorrin 3B. Precorrin 3A + Oxygen + NADH + H+ <=> Precorrin 3B + NAD+ + H2O (R05217, EC 1.14.13.83). Catalysed by precorrin-3B synthase: cobG (NLX30_09700).
4) Precorrin 3B => Precorrin 4. S-Adenosyl-L-methionine + Precorrin 3B <=> S-Adenosyl-L-homocysteine + Precorrin 4 (R05180, EC 2.1.1.131). Catalysed by cobalt-precorrin 5A hydrolase / cobalt-factor III methyltransferase / precorrin-3B C17-methyltransferase: cobJ.
5) Precorrin 4 => Precorrin 5. S-Adenosyl-L-methionine + Precorrin 4 <=> S-Adenosyl-L-homocysteine + Precorrin 5 (R05181, EC 2.1.1.133). Catalysed by precorrin-4/cobalt-precorrin-4 C11-methyltransferase: cobM.
6) Precorrin 5 => Precorrin 6X. Reaction R05219. No gene is listed for this step.
7) Precorrin 6X => Precorrin 6Y. Precorrin 6Y + NADP+ <=> Precorrin 6X + NADPH + H+ (R05150, EC 1.3.1.54). Catalysed by precorrin-6A/cobalt-precorrin-6A reductase: NLX30_09720.
8) Precorrin 6Y => Precorrin 8X. 2 S-Adenosyl-L-methionine + Precorrin 6Y <=> 2 S-Adenosyl-L-homocysteine + Precorrin 8X + CO2 (R05149, EC 2.1.1.132). Catalysed by precorrin-6B C5,15-methyltransferase / cobalt-precorrin-6B C5,C15-methyltransferase: cbiE.
9) Precorrin 8X <=> Hydrogenobyrinate (R05177, EC 5.4.99.61). Catalysed by precorrin-8X/cobalt-precorrin-8 methylmutase: NLX30_09695.
10) Hydrogenobyrinate => Hydrogenobyrinate a,c diamide. Hydrogenobyrinate + 2 L-Glutamine + 2 ATP + 2 H2O <=> Hydrogenobyrinate a,c diamide + 2 Orthophosphate + 2 L-Glutamate + 2 ADP (R05224, EC 6.3.5.9). Catalysed by cobyrinic acid a,c-diamide synthase: NLX30_09580.
11) Hydrogenobyrinate a,c diamide => Cob(II)yrinate a,c diamide. Hydrogenobyrinate a,c diamide + Cobalt ion + ATP + H2O <=> Cob(II)yrinate a,c diamide + Orthophosphate + ADP + H+ (R05227, EC 6.6.1.2). Catalysed by cobaltochelatase CobN: cobN (NLX30_09610); cobaltochelatase CobS: NLX30_32785, NLX30_36265; cobaltochelatase CobT: NLX30_32780, NLX30_36260.

NAD biosynthesis, tryptophan => quinolinate => NAD (module M00912, partly present)
1) L-Tryptophan => L-Formylkynurenine. L-Tryptophan + Oxygen <=> L-Formylkynurenine (R00678, EC 1.13.11.11). Catalysed by tryptophan 2,3-dioxygenase: kynA (NLX30_15085).
2) L-Formylkynurenine => L-Kynurenine. L-Formylkynurenine + H2O <=> Formate + L-Kynurenine (R01959, EC 3.5.1.9). Catalysed by arylformamidase: NLX30_09835; arylformamidase: kynB (NLX30_15075).
3) L-Kynurenine => 3-Hydroxy-L-kynurenine. Reaction R01960. No gene is listed for this step.
4) 3-Hydroxy-L-kynurenine => 3-Hydroxyanthranilate. 3-Hydroxy-L-kynurenine + H2O <=> 3-Hydroxyanthranilate + L-Alanine (R02668, EC 3.7.1.3). Catalysed by kynureninase: kynU (NLX30_15080), kynU (NLX30_35170).
5) 3-Hydroxyanthranilate => 2-Amino-3-carboxymuconate semialdehyde. 3-Hydroxyanthranilate + Oxygen <=> 2-Amino-3-carboxymuconate semialdehyde (R02665, EC 1.13.11.6). Catalysed by 3-hydroxyanthranilate 3,4-dioxygenase: NLX30_35160.
6) 2-Amino-3-carboxymuconate semialdehyde => Quinolinate. Quinolinate + H2O <=> 2-Amino-3-carboxymuconate semialdehyde (R04293). Non-enzymatic.
7) Quinolinate => Nicotinate D-ribonucleotide. Reaction R03348 (nadC), as in step 3 of module M00115.
8) Nicotinate D-ribonucleotide => Deamino-NAD+. Reaction R03005 (NLX30_13435), as in step 4 of module M00115.
9) Deamino-NAD+ => NAD+. Reaction R00189 (nadE), as in step 5 of module M00115. Alternatively: Reaction R00257 (NLX30_14225), as in step 5 of module M00115.

Pimeloyl-ACP biosynthesis, BioC-BioH pathway, malonyl-ACP => pimeloyl-ACP (module M00572, partly present)
1) Malonyl-[acyl-carrier protein] => Malonyl-[acp] methyl ester. S-Adenosyl-L-methionine + Malonyl-[acyl-carrier protein] <=> S-Adenosyl-L-homocysteine + Malonyl-[acp] methyl ester (R09543, EC 2.1.1.197). Catalysed by malonyl-CoA O-methyltransferase: NLX30_16470.
2) Malonyl-[acp] methyl ester => 3-Ketoglutaryl-[acp] methyl ester. Malonyl-[acp] methyl ester + Malonyl-[acyl-carrier protein] <=> 3-Ketoglutaryl-[acp] methyl ester + CO2 + Acyl-carrier protein (R10115, EC 2.3.1.179, 2.3.1.41). Catalysed by 3-oxoacyl-[acyl-carrier-protein] synthase I: NLX30_16030; 3-oxoacyl-[acyl-carrier-protein] synthase II: fabF (NLX30_05730), fabF (NLX30_09980).
3) 3-Ketoglutaryl-[acp] methyl ester => 3-Hydroxyglutaryl-[acp] methyl ester. 3-Ketoglutaryl-[acp] methyl ester + NADPH + H+ <=> 3-Hydroxyglutaryl-[acp] methyl ester + NADP+ (R10116, EC 1.1.1.100). Catalysed by 3-oxoacyl-[acyl-carrier protein] reductase: fabG (NLX30_05720), NLX30_07640, NLX30_13410, NLX30_14055, NLX30_14255, fabG (NLX30_15990), NLX30_19575, NLX30_27375, fabG (NLX30_37215).
4) 3-Hydroxyglutaryl-[acp] methyl ester => Enoylglutaryl-[acp] methyl ester. 3-Hydroxyglutaryl-[acp] methyl ester <=> Enoylglutaryl-[acp] methyl ester + H2O (R10117, EC 4.2.1.59). Catalysed by 3-hydroxyacyl-[acyl-carrier-protein] dehydratase: fabZ (NLX30_11715).
5) Enoylglutaryl-[acp] methyl ester => Glutaryl-[acp] methyl ester. Reaction R10118. No gene is listed for this step.
6) Glutaryl-[acp] methyl ester => 3-Ketopimeloyl-[acp] methyl ester. Glutaryl-[acp] methyl ester + Malonyl-[acyl-carrier protein] <=> 3-Ketopimeloyl-[acp] methyl ester + CO2 + Acyl-carrier protein (R10119, EC 2.3.1.179, 2.3.1.41). Catalysed by 3-oxoacyl-[acyl-carrier-protein] synthase I: NLX30_16030; 3-oxoacyl-[acyl-carrier-protein] synthase II: fabF.
7) 3-Ketopimeloyl-[acp] methyl ester => 3-Hydroxypimeloyl-[acp] methyl ester. 3-Ketopimeloyl-[acp] methyl ester + NADPH + H+ <=> 3-Hydroxypimeloyl-[acp] methyl ester + NADP+ (R10120, EC 1.1.1.100). Catalysed by 3-oxoacyl-[acyl-carrier protein] reductase: fabG, NLX30_07640, NLX30_13410, NLX30_14055, NLX30_14255, NLX30_19575, NLX30_27375.
8) 3-Hydroxypimeloyl-[acp] methyl ester => Enoylpimeloyl-[acp] methyl ester. 3-Hydroxypimeloyl-[acp] methyl ester <=> Enoylpimeloyl-[acp] methyl ester + H2O (R10121, EC 4.2.1.59). Catalysed by 3-hydroxyacyl-[acyl-carrier-protein] dehydratase: fabZ.
9) Enoylpimeloyl-[acp] methyl ester => Pimeloyl-[acyl-carrier protein] methyl ester. Reaction R10122. No gene is listed for this step.
10) Pimeloyl-[acyl-carrier protein] methyl ester => Pimeloyl-[acyl-carrier protein]. Reaction R09725. No gene is listed for this step.

De novo pyrimidine biosynthesis, glutamine (+ PRPP) => UMP (module M00051, partly present)
1) L-Glutamine => Carbamoyl phosphate. 2 ATP + L-Glutamine + HCO3- + H2O <=> 2 ADP + Orthophosphate + L-Glutamate + Carbamoyl phosphate (R00575, EC 6.3.5.5). Catalysed by carbamoyl-phosphate synthase large subunit: carB (NLX30_06665); carbamoyl-phosphate synthase small subunit: carA (NLX30_06655).
2) Carbamoyl phosphate => N-Carbamoyl-L-aspartate. Carbamoyl phosphate + L-Aspartate <=> Orthophosphate + N-Carbamoyl-L-aspartate (R01397, EC 2.1.3.2). Catalysed by aspartate carbamoyltransferase catalytic subunit: NLX30_04275, NLX30_27345.
3) N-Carbamoyl-L-aspartate => (S)-Dihydroorotate. (S)-Dihydroorotate + H2O <=> N-Carbamoyl-L-aspartate (R01993, EC 3.5.2.3). Catalysed by dihydroorotase: pyrC (NLX30_03235), NLX30_04280, NLX30_24485.
4) (S)-Dihydroorotate => Orotate. (S)-Dihydroorotate + Quinone <=> Orotate + Hydroquinone (R01868, EC 1.3.5.2). Catalysed by dihydroorotate dehydrogenase: NLX30_08340.
5) Orotate + 5-Phospho-alpha-D-ribose 1-diphosphate => Orotidine 5'-phosphate. Orotidine 5'-phosphate + Diphosphate <=> Orotate + 5-Phospho-alpha-D-ribose 1-diphosphate (R01870, EC 2.4.2.10). Catalysed by orotate phosphoribosyltransferase: NLX30_01370.
6) Orotidine 5'-phosphate => UMP. Orotidine 5'-phosphate <=> UMP + CO2 (R00965, EC 4.1.1.23). Catalysed by orotidine-5'-phosphate decarboxylase: pyrF (NLX30_02980).

Thiamine biosynthesis, prokaryotes, AIR (+ DXP/glycine) => TMP/TPP (module M00895, partly present)
1) Sulfur-carrier protein => Adenylyl-[sulfur-carrier protein]. Reaction R07459. No gene is listed for this step.
2) Adenylyl-[sulfur-carrier protein] => Thiocarboxy-[sulfur-carrier protein]. Reaction R07461. No gene is listed for this step.
3) New starting compound: Glycine => Iminoglycine. Glycine + Oxygen <=> Iminoglycine + Hydrogen peroxide (R07463, EC 1.4.3.19). Catalysed by glycine oxidase: NLX30_01900.
4) 1-Deoxy-D-xylulose 5-phosphate + Iminoglycine + Thiocarboxy-[sulfur-carrier protein] => 2-[(2R,5Z)-2-Carboxy-4-methylthiazol-5(2H)-ylidene]ethyl phosphate. 1-Deoxy-D-xylulose 5-phosphate + Iminoglycine + Thiocarboxy-[sulfur-carrier protein] <=> 2-[(2R,5Z)-2-Carboxy-4-methylthiazol-5(2H)-ylidene]ethyl phosphate + Sulfur-carrier protein + 2 H2O (R10247, EC 2.8.1.10). Catalysed by thiazole synthase: NLX30_01910.
5) 2-[(2R,5Z)-2-Carboxy-4-methylthiazol-5(2H)-ylidene]ethyl phosphate => 2-(2-Carboxy-4-methylthiazol-5-yl)ethyl phosphate. Reaction R09977. No gene is listed for this step.
6) New starting compound: Aminoimidazole ribotide => 4-Amino-2-methyl-5-(phosphooxymethyl)pyrimidine. Aminoimidazole ribotide + S-Adenosyl-L-methionine <=> 4-Amino-2-methyl-5-(phosphooxymethyl)pyrimidine + 5'-Deoxyadenosine + L-Methionine + Formate + CO (R03472, EC 4.1.99.17). Catalysed by phosphomethylpyrimidine synthase: thiC (NLX30_06220).
7) 4-Amino-2-methyl-5-(phosphooxymethyl)pyrimidine => 4-Amino-5-hydroxymethyl-2-methylpyrimidine diphosphate. ATP + 4-Amino-2-methyl-5-(phosphooxymethyl)pyrimidine <=> ADP + 4-Amino-5-hydroxymethyl-2-methylpyrimidine diphosphate (R04509, EC 2.7.4.7). Catalysed by hydroxymethylpyrimidine/phosphomethylpyrimidine kinase: NLX30_04245, thiD (NLX30_11875).
8) 4-Amino-5-hydroxymethyl-2-methylpyrimidine diphosphate + 2-(2-Carboxy-4-methylthiazol-5-yl)ethyl phosphate => Thiamin monophosphate. 4-Amino-5-hydroxymethyl-2-methylpyrimidine diphosphate + 2-(2-Carboxy-4-methylthiazol-5-yl)ethyl phosphate <=> Thiamin monophosphate + Diphosphate + CO2 (R10712, EC 2.5.1.3). Catalysed by thiamine-phosphate pyrophosphorylase: thiE (NLX30_01915).
9) Thiamin monophosphate => Thiamin diphosphate. ATP + Thiamin monophosphate <=> ADP + Thiamin diphosphate (R00617, EC 2.7.4.16). Catalysed by thiamine-monophosphate kinase: thiL (NLX30_03000).

Pyridoxal phosphate biosynthesis, erythrose-4P => pyridoxal-P (module M00124, partly present)
1) D-Erythrose 4-phosphate <=> 4-Phospho-D-erythronate. Reaction R01825. No gene is listed for this step.
2) 4-Phospho-D-erythronate <=> 2-Oxo-3-hydroxy-4-phosphobutanoate. Reaction R04210. No gene is listed for this step.
3) 2-Oxo-3-hydroxy-4-phosphobutanoate <=> O-Phospho-4-hydroxy-L-threonine. O-Phospho-4-hydroxy-L-threonine + 2-Oxoglutarate <=> 2-Oxo-3-hydroxy-4-phosphobutanoate + L-Glutamate (R05085, EC 2.6.1.52). Catalysed by phosphoserine aminotransferase: serC (NLX30_05305).
4) O-Phospho-4-hydroxy-L-threonine => 2-Amino-3-oxo-4-phosphonooxybutyrate. O-Phospho-4-hydroxy-L-threonine + NAD+ <=> 2-Amino-3-oxo-4-phosphonooxybutyrate + NADH + H+ (R05681, EC 1.1.1.262). Catalysed by 4-hydroxythreonine-4-phosphate dehydrogenase: pdxA (NLX30_15730), NLX30_22210.
5) 2-Amino-3-oxo-4-phosphonooxybutyrate => 3-Amino-2-oxopropyl phosphate. 2-Amino-3-oxo-4-phosphonooxybutyrate <=> 3-Amino-2-oxopropyl phosphate + CO2 (R07406, EC 1.1.1.262). Catalysed by 4-hydroxythreonine-4-phosphate dehydrogenase: pdxA, NLX30_22210.
6) 3-Amino-2-oxopropyl phosphate => Pyridoxine phosphate. 3-Amino-2-oxopropyl phosphate + 1-Deoxy-D-xylulose 5-phosphate <=> Pyridoxine phosphate + Orthophosphate + 2 H2O (R05838, EC 2.6.99.2). Catalysed by pyridoxine 5-phosphate synthase: pdxJ (NLX30_05790).
7) Pyridoxine phosphate => Pyridoxal phosphate. Pyridoxine phosphate + Oxygen <=> Hydrogen peroxide + Pyridoxal phosphate (R00278, EC 1.4.3.5). Catalysed by pyridoxamine 5'-phosphate oxidase: pdxH (NLX30_15035), NLX30_20280.

C1-unit interconversion, prokaryotes (module M00140, partly present)
1) Tetrahydrofolate => 5,10-Methylenetetrahydrofolate. 5,10-Methylenetetrahydrofolate + Glycine + H2O <=> Tetrahydrofolate + L-Serine (R00945, EC 2.1.2.1). Catalysed by glycine hydroxymethyltransferase: NLX30_03930, NLX30_20705, NLX30_25595.
2) 5,10-Methylenetetrahydrofolate <=> 5,10-Methenyltetrahydrofolate. 5,10-Methylenetetrahydrofolate + NADP+ <=> 5,10-Methenyltetrahydrofolate + NADPH (R01220, EC 1.5.1.5). Catalysed by methylenetetrahydrofolate dehydrogenase (NADP+) / methenyltetrahydrofolate cyclohydrolase: folD (NLX30_12505).
3) 5,10-Methenyltetrahydrofolate <=> 10-Formyltetrahydrofolate. 5,10-Methenyltetrahydrofolate + H2O <=> 10-Formyltetrahydrofolate + H+ (R01655, EC 3.5.4.9). Catalysed by methylenetetrahydrofolate dehydrogenase (NADP+) / methenyltetrahydrofolate cyclohydrolase: folD.
4) 10-Formyltetrahydrofolate => Tetrahydrofolate. Reaction R00943. No gene is listed for this step.

Further reactions
Demethylmenaquinol => Menaquinol. Demethylmenaquinol + S-Adenosyl-L-methionine <=> Menaquinol + S-Adenosyl-L-homocysteine (R09736, EC 2.1.1.163). Catalysed by demethylmenaquinone methyltransferase / 2-methoxy-6-polyprenyl-1,4-benzoquinol methylase: ubiE.
Coproporphyrin III => Fe-coproporphyrin III. Fe-coproporphyrin III + 2 H+ <=> Coproporphyrin III + Fe2+ (R11329, EC 4.99.1.9). Catalysed by protoporphyrin/coproporphyrin ferrochelatase: hemH.
D-Glucose 1-phosphate => UDP-glucose. UTP + D-Glucose 1-phosphate <=> Diphosphate + UDP-glucose (R00289, EC 2.7.7.9). Catalysed by UTP--glucose-1-phosphate uridylyltransferase: galU (NLX30_07750), galU (NLX30_33375).
UDP-glucose => UDP-glucuronate. UDP-glucose + H2O + 2 NAD+ <=> UDP-glucuronate + 2 NADH + 2 H+ (R00286, EC 1.1.1.22). Catalysed by UDPglucose 6-dehydrogenase: NLX30_05350, NLX30_18395.
Thiamin monophosphate => Thiamine. Thiamin monophosphate + H2O <=> Thiamine + Orthophosphate (R02135, EC 3.1.3.1). Catalysed by alkaline phosphatase: NLX30_21190, NLX30_21195.
3-Aminopropanal => beta-Alanine. 3-Aminopropanal + NAD+ + H2O <=> beta-Alanine + NADH + H+ (R00904, EC 1.2.1.3). Catalysed by aldehyde dehydrogenase (NAD+): NLX30_10330, NLX30_14250, NLX30_35435, NLX30_37175, NLX30_37305, NLX30_37470.
8-Amino-7-(carboxyamino)nonanoate => Dethiobiotin. 8-Amino-7-(carboxyamino)nonanoate + ATP <=> Dethiobiotin + ADP + Orthophosphate (R12934, EC 6.3.3.3). Catalysed by dethiobiotin synthetase: bioD.
Chorismate => 4-Amino-4-deoxychorismate. Chorismate + L-Glutamine <=> 4-Amino-4-deoxychorismate + L-Glutamate (R01716, EC 2.6.1.85). Catalysed by para-aminobenzoate synthetase / 4-amino-4-deoxychorismate lyase: NLX30_03645.
4-Amino-4-deoxychorismate => 4-Aminobenzoate. 4-Amino-4-deoxychorismate <=> 4-Aminobenzoate + Pyruvate (R05553, EC 4.1.3.38). Catalysed by para-aminobenzoate synthetase / 4-amino-4-deoxychorismate lyase: NLX30_03645.
Phylloquinone => Phylloquinol. Phylloquinone + NADH + H+ <=> Phylloquinol + NAD+ (R03816, EC 1.6.5.2). Catalysed by NAD(P)H dehydrogenase (quinone): NLX30_03360, NLX30_18645, NLX30_38625; NAD(P)H dehydrogenase (quinone): NLX30_01360, wrbA (NLX30_07830), NLX30_30545, wrbA (NLX30_35200).
Heme => Heme O. Heme + H2O + trans,trans-Farnesyl diphosphate <=> Heme O + Diphosphate (R07411, EC 2.5.1.141). Catalysed by heme o synthase: cyoE (NLX30_16410).
Heme O => Heme A. Heme O + H2O + 2 Acceptor <=> Heme A + 2 Reduced acceptor (R07412, EC 1.17.99.9). Catalysed by heme a synthase: NLX30_16415.
GTP => 7,8-Dihydroneopterin 3'-triphosphate. GTP + H2O <=> 7,8-Dihydroneopterin 3'-triphosphate + Formate (R00424, EC 3.5.4.16). Catalysed by GTP cyclohydrolase IA: folE, NLX30_28820; GTP cyclohydrolase IB: folE2.
7,8-Dihydroneopterin 3'-triphosphate => 6-Pyruvoyltetrahydropterin. 7,8-Dihydroneopterin 3'-triphosphate <=> 6-Pyruvoyltetrahydropterin + Triphosphate (R04286, EC 4.2.3.12). Catalysed by 6-pyruvoyltetrahydropterin/6-carboxytetrahydropterin synthase: queD (NLX30_17825), NLX30_24475.
4-Methyl-5-(2-phosphooxyethyl)thiazole + 4-Amino-5-hydroxymethyl-2-methylpyrimidine diphosphate => Thiamin monophosphate. 4-Amino-5-hydroxymethyl-2-methylpyrimidine diphosphate + 4-Methyl-5-(2-phosphooxyethyl)thiazole <=> Diphosphate + Thiamin monophosphate (R03223, EC 2.5.1.3). Catalysed by thiamine-phosphate pyrophosphorylase: thiE.
Menaquinone => Menaquinol. Menaquinone + H+ + NADH <=> Menaquinol + NAD+ (R02964, EC 1.6.5.2). Catalysed by NAD(P)H dehydrogenase (quinone): NLX30_03360, NLX30_18645, NLX30_38625; NAD(P)H dehydrogenase (quinone): NLX30_01360, wrbA, NLX30_30545.
NAD+ => NADP+. ATP + NAD+ <=> ADP + NADP+ (R00104, EC 2.7.1.23). Catalysed by NAD+ kinase: NLX30_03600.
Dihydrofolate <=> Folate. Dihydrofolate + NAD+ <=> Folate + NADH + H+ (R02235, EC 1.5.1.3). Catalysed by dihydrofolate reductase: NLX30_05510.
Folate => Tetrahydrofolate. Tetrahydrofolate + 2 NAD+ <=> Folate + 2 NADH + 2 H+ (R00937, EC 1.5.1.3). Catalysed by dihydrofolate reductase: NLX30_05510.
Tetrahydrofolate <=> THF-L-glutamate. ATP + Tetrahydrofolate + L-Glutamate <=> ADP + Orthophosphate + THF-L-glutamate (R00942, EC 6.3.2.17). Catalysed by dihydrofolate synthase / folylpolyglutamate synthase: folC.
Folate => Tetrahydrofolate. Tetrahydrofolate + 2 NADP+ <=> Folate + 2 NADPH + 2 H+ (R00940, EC 1.5.1.3). Catalysed by dihydrofolate reductase: NLX30_05510.
Dihydrofolate <=> Folate. Dihydrofolate + NADP+ <=> Folate + NADPH + H+ (R02236, EC 1.5.1.3). Catalysed by dihydrofolate reductase: NLX30_05510.
4-Amino-5-hydroxymethyl-2-methylpyrimidine => 4-Amino-2-methyl-5-(phosphooxymethyl)pyrimidine. ATP + 4-Amino-5-hydroxymethyl-2-methylpyrimidine <=> ADP + 4-Amino-2-methyl-5-(phosphooxymethyl)pyrimidine (R03471, EC 2.7.1.49). Catalysed by hydroxymethylpyrimidine/phosphomethylpyrimidine kinase: NLX30_04245, thiD.
Enzyme N6-(dihydrolipoyl)lysine <=> Enzyme N6-(lipoyl)lysine. Enzyme N6-(dihydrolipoyl)lysine + NAD+ <=> Enzyme N6-(lipoyl)lysine + NADH + H+ (R07618, EC 1.8.1.4). Catalysed by dihydrolipoyl dehydrogenase: lpdA (NLX30_06380), lpdA (NLX30_08095), lpdA (NLX30_12480), lpdA (NLX30_28700).
Pyridoxal <=> Pyridoxal phosphate. ATP + Pyridoxal <=> ADP + Pyridoxal phosphate (R00174, EC 2.7.1.35). Catalysed by pyridoxine kinase: pdxY (NLX30_05960).
L-Methionine => S-Adenosyl-L-methionine. Orthophosphate + Diphosphate + S-Adenosyl-L-methionine <=> ATP + L-Methionine + H2O (R00177, EC 2.5.1.6). Catalysed by S-adenosylmethionine synthetase: metK (NLX30_17640).
Nicotinamide => Nicotinate. Nicotinamide + H2O <=> Nicotinate + Ammonia (R01268, EC 3.5.1.19). Catalysed by nicotinamidase/pyrazinamidase: pncA (NLX30_11175).
Nicotinate => Nicotinate D-ribonucleotide. Nicotinate D-ribonucleotide + Diphosphate + ADP + Orthophosphate <=> Nicotinate + 5-Phospho-alpha-D-ribose 1-diphosphate + ATP + H2O + H+ (R01724, EC 6.3.4.21). Catalysed by nicotinate phosphoribosyltransferase: pncB (NLX30_05610).
Cob(I)alamin => Cobamide coenzyme. ATP + Cob(I)alamin <=> Triphosphate + Cobamide coenzyme (R01492, EC 2.5.1.17). Catalysed by cob(I)alamin adenosyltransferase: NLX30_03555; cob(I)alamin adenosyltransferase: cobO.
Pyridoxine <=> Pyridoxine phosphate. ATP + Pyridoxine <=> ADP + Pyridoxine phosphate (R01909, EC 2.7.1.35). Catalysed by pyridoxine kinase: pdxY.
3-(4-Hydroxyphenyl)pyruvate => Homogentisate. 3-(4-Hydroxyphenyl)pyruvate + Oxygen <=> Homogentisate + CO2 (R02521, EC 1.13.11.27). Catalysed by 4-hydroxyphenylpyruvate dioxygenase: hppD (NLX30_01390), NLX30_30900.
L-Cysteine => [Enzyme]-S-sulfanylcysteine. [Enzyme]-cysteine + L-Cysteine <=> [Enzyme]-S-sulfanylcysteine + L-Alanine (R07460, EC 2.8.1.7). Catalysed by cysteine desulfurase: NLX30_12430, NLX30_19075, NLX30_20680.
Reduced FMN => Dimethylbenzimidazole. Reduced FMN + Oxygen <=> Dimethylbenzimidazole + D-Erythrose 4-phosphate + H2O (R09083, EC 1.13.11.79). Catalysed by 5,6-dimethylbenzimidazole synthase: bluB (NLX30_04040).
7,8-Dihydrobiopterin => Tetrahydrobiopterin. Tetrahydrobiopterin + NADP+ <=> 7,8-Dihydrobiopterin + NADPH + H+ (R11765, EC 1.5.1.3). Catalysed by dihydrofolate reductase: NLX30_05510.
THF-polyglutamate <=> THF-polyglutamate. ATP + THF-polyglutamate(n) + L-Glutamate <=> ADP + Orthophosphate + THF-polyglutamate(n+1) (R04241, EC 6.3.2.17). Catalysed by dihydrofolate synthase / folylpolyglutamate synthase: folC.

Modules complete in this genome
Riboflavin biosynthesis, plants and bacteria, GTP => riboflavin/FMN/FAD (M00125)
Tetrahydrofolate biosynthesis, GTP => THF (M00126)
Adenine ribonucleotide biosynthesis, IMP => ADP,ATP (M00049)
Pyrimidine ribonucleotide biosynthesis, UMP => UDP/UTP,CDP/CTP (M00052)
NAD biosynthesis, aspartate => quinolinate => NAD (M00115)
Ubiquinone biosynthesis, prokaryotes, chorismate (+ polyprenyl-PP) => ubiquinol (M00117)
Glutathione biosynthesis, glutamate => glutathione (M00118)
Pantothenate biosynthesis, valine/L-aspartate => pantothenate (M00119)
Coenzyme A biosynthesis, pantothenate => CoA (M00120)
Heme biosynthesis, plants and bacteria, glutamate => heme (M00121)
Cobalamin biosynthesis, cobyrinate a,c-diamide => cobalamin (M00122)
Biotin biosynthesis, pimeloyl-ACP/CoA => biotin (M00123)
Lipoic acid biosynthesis, plants and bacteria, octanoyl-ACP => dihydrolipoyl-E2/H (M00881)
Molybdenum cofactor biosynthesis, GTP => molybdenum cofactor (M00880)
